Pathway: Pentose and glucuronate interconversions - Leisingera sp. NJS201
KEGG pathway lev00040
Organism: Leisingera sp. NJS201 (Prokaryotes > Bacteria > Alphaproteobacteria > Leisingera)
Projected from a reference pathway through KEGG orthologs, so not all of it need apply to this organism.
Class: Metabolism > Carbohydrate metabolism

Reactions:
- UDP-glucose <=> UDP-glucuronate. UDP-glucose + H2O + 2 NAD+ <=> UDP-glucuronate + 2 NADH + 2 H+ (R00286, EC 1.1.1.22). Catalysed by UDPglucose 6-dehydrogenase: ETW23_21730.
- D-Glucose 1-phosphate => UDP-glucose. UTP + D-Glucose 1-phosphate <=> Diphosphate + UDP-glucose (R00289, EC 2.7.7.9). Catalysed by UTP--glucose-1-phosphate uridylyltransferase: galU (ETW23_20520).
- 2,5-Dioxopentanoate => 2-Oxoglutarate. 2,5-Dioxopentanoate + NAD+ + H2O <=> 2-Oxoglutarate + NADH + H+ (R11768, EC 1.2.1.-). Catalysed by alpha-ketoglutaric semialdehyde dehydrogenase: ETW23_14000.
- D-Ribulose 5-phosphate <=> D-Xylulose 5-phosphate (R01529, EC 5.1.3.1). Catalysed by ribulose-phosphate 3-epimerase: ETW23_15755.
- D-Ribulose 1-phosphate <=> Glycerone phosphate + Glycolaldehyde (R12696, EC 4.1.2.17). Catalysed by L-fuculose-phosphate aldolase: ETW23_09675.
